One subsystem of Male whole body metabolic reconstruction, Harvey. (Digital-Metabolic-Twin-Centre/gpuGEM), a genome-scale metabolic model of Homo sapiens: 47122 reactions and 439 genes (part 222 of 230).
The model file names no subsystems; reactions are grouped by the subsystem or pathway that their identifiers have in BiGG, VMH, KEGG or MetaCyc, so a group may be only a fragment of its pathway.

reaction | equation | compartment | EC | gene rule | PMID
Colon_EX_thmmp[luC]_[luLI] | thmmp [luLI] → Colon_thmmp [luC] | several | - | - | -
GI_EX_thmtp[lu]_[d] | thmtp [d] → thmtp [lu] | several | - | - | -
SI_EX_thmtp[lu]_[luSI] | thmtp [lu] → thmtp [luSI] | several | - | - | -
SI_EX_thmtp[luSI]_[luLI] | thmtp [luSI] → thmtp [luLI] | several | - | - | -
LI_EX_thmtp[luLI]_[fe] | thmtp [luLI] → thmtp [fe] | several | - | - | -
Colon_EX_thmtp[luC]_[luLI] | thmtp [luLI] → Colon_thmtp [luC] | several | - | - | -
GI_EX_thrnt[lu]_[d] | thrnt [d] → thrnt [lu] | several | - | - | -
SI_EX_thrnt[lu]_[luSI] | thrnt [lu] → thrnt [luSI] | several | - | - | -
SI_EX_thrnt[luSI]_[luLI] | thrnt [luSI] → thrnt [luLI] | several | - | - | -
LI_EX_thrnt[luLI]_[fe] | thrnt [luLI] → thrnt [fe] | several | - | - | -
GI_EX_thymd[lu]_[d] | thymd [d] → thymd [lu] | several | - | - | -
GI_EX_thyochol[lu]_[d] | thyochol [d] → thyochol [lu] | several | - | - | -
SI_EX_thyochol[lu]_[luSI] | thyochol [lu] → thyochol [luSI] | several | - | - | -
GI_EX_thyox_L[lu]_[d] | thyox_L [d] → thyox_L [lu] | several | - | - | -
SI_EX_thyox_L[lu]_[luSI] | thyox_L [lu] → thyox_L [luSI] | several | - | - | -
SI_EX_thyox_L[luSI]_[luLI] | thyox_L [luSI] → thyox_L [luLI] | several | - | - | -
LI_EX_thyox_L[luLI]_[fe] | thyox_L [luLI] → thyox_L [fe] | several | - | - | -
GI_EX_tiggly[lu]_[d] | tiggly [d] → tiggly [lu] | several | - | - | -
SI_EX_tiggly[lu]_[luSI] | tiggly [lu] → tiggly [luSI] | several | - | - | -
SI_EX_tiggly[luSI]_[luLI] | tiggly [luSI] → tiggly [luLI] | several | - | - | -
LI_EX_tiggly[luLI]_[fe] | tiggly [luLI] → tiggly [fe] | several | - | - | -
GI_EX_trideceth[lu]_[d] | trideceth [d] → trideceth [lu] | several | - | - | -
SI_EX_trideceth[lu]_[luSI] | trideceth [lu] → trideceth [luSI] | several | - | - | -
SI_EX_trideceth[luSI]_[luLI] | trideceth [luSI] → trideceth [luLI] | several | - | - | -
LI_EX_trideceth[luLI]_[fe] | trideceth [luLI] → trideceth [fe] | several | - | - | -
GI_EX_triodthysuf[lu]_[d] | triodthysuf [d] → triodthysuf [lu] | several | - | - | -
SI_EX_triodthysuf[lu]_[luSI] | triodthysuf [lu] → triodthysuf [luSI] | several | - | - | -
SI_EX_triodthysuf[luSI]_[luLI] | triodthysuf [luSI] → triodthysuf [luLI] | several | - | - | -
LI_EX_triodthysuf[luLI]_[fe] | triodthysuf [luLI] → triodthysuf [fe] | several | - | - | -
GI_EX_trypta[lu]_[d] | trypta [d] → trypta [lu] | several | - | - | -
SI_EX_trypta[lu]_[luSI] | trypta [lu] → trypta [luSI] | several | - | - | -
SI_EX_trypta[luSI]_[luLI] | trypta [luSI] → trypta [luLI] | several | - | - | -
LI_EX_trypta[luLI]_[fe] | trypta [luLI] → trypta [fe] | several | - | - | -
GI_EX_tststeroneglc[lu]_[d] | tststeroneglc [d] → tststeroneglc [lu] | several | - | - | -
SI_EX_tststeroneglc[lu]_[luSI] | tststeroneglc [lu] → tststeroneglc [luSI] | several | - | - | -
SI_EX_tststeroneglc[luSI]_[luLI] | tststeroneglc [luSI] → tststeroneglc [luLI] | several | - | - | -
LI_EX_tststeroneglc[luLI]_[fe] | tststeroneglc [luLI] → tststeroneglc [fe] | several | - | - | -
GI_EX_tststerones[lu]_[d] | tststerones [d] → tststerones [lu] | several | - | - | -
SI_EX_tststerones[lu]_[luSI] | tststerones [lu] → tststerones [luSI] | several | - | - | -
SI_EX_tststerones[luSI]_[luLI] | tststerones [luSI] → tststerones [luLI] | several | - | - | -
LI_EX_tststerones[luLI]_[fe] | tststerones [luLI] → tststerones [fe] | several | - | - | -
GI_EX_ttdcrn[lu]_[d] | ttdcrn [d] → ttdcrn [lu] | several | - | - | -
SI_EX_ttdcrn[lu]_[luSI] | ttdcrn [lu] → ttdcrn [luSI] | several | - | - | -
SI_EX_ttdcrn[luSI]_[luLI] | ttdcrn [luSI] → ttdcrn [luLI] | several | - | - | -
LI_EX_ttdcrn[luLI]_[fe] | ttdcrn [luLI] → ttdcrn [fe] | several | - | - | -
GI_EX_tudca3s[lu]_[d] | tudca3s [d] → tudca3s [lu] | several | - | - | -
SI_EX_tudca3s[lu]_[luSI] | tudca3s [lu] → tudca3s [luSI] | several | - | - | -
GI_EX_txa2[lu]_[d] | txa2 [d] → txa2 [lu] | several | - | - | -
SI_EX_txa2[lu]_[luSI] | txa2 [lu] → txa2 [luSI] | several | - | - | -
SI_EX_txa2[luSI]_[luLI] | txa2 [luSI] → txa2 [luLI] | several | - | - | -
LI_EX_txa2[luLI]_[fe] | txa2 [luLI] → txa2 [fe] | several | - | - | -
GI_EX_txb2[lu]_[d] | txb2 [d] → txb2 [lu] | several | - | - | -
SI_EX_txb2[lu]_[luSI] | txb2 [lu] → txb2 [luSI] | several | - | - | -
SI_EX_txb2[luSI]_[luLI] | txb2 [luSI] → txb2 [luLI] | several | - | - | -
LI_EX_txb2[luLI]_[fe] | txb2 [luLI] → txb2 [fe] | several | - | - | -
GI_EX_tymsf[lu]_[d] | tymsf [d] → tymsf [lu] | several | - | - | -
SI_EX_tymsf[lu]_[luSI] | tymsf [lu] → tymsf [luSI] | several | - | - | -
SI_EX_tymsf[luSI]_[luLI] | tymsf [luSI] → tymsf [luLI] | several | - | - | -
LI_EX_tymsf[luLI]_[fe] | tymsf [luLI] → tymsf [fe] | several | - | - | -
GI_EX_udca3s[lu]_[d] | udca3s [d] → udca3s [lu] | several | - | - | -
SI_EX_udca3s[lu]_[luSI] | udca3s [lu] → udca3s [luSI] | several | - | - | -
GI_EX_udp[lu]_[d] | UDP C9H11N2O12P2 [d] → UDP C9H11N2O12P2 [lu] | several | - | - | -
SI_EX_udp[lu]_[luSI] | UDP C9H11N2O12P2 [lu] → UDP C9H11N2O12P2 [luSI] | several | - | - | -
SI_EX_udp[luSI]_[luLI] | UDP C9H11N2O12P2 [luSI] → UDP C9H11N2O12P2 [luLI] | several | - | - | -
LI_EX_udp[luLI]_[fe] | UDP C9H11N2O12P2 [luLI] → UDP C9H11N2O12P2 [fe] | several | - | - | -
GI_EX_udpg[lu]_[d] | udpg [d] → udpg [lu] | several | - | - | -
SI_EX_udpg[lu]_[luSI] | udpg [lu] → udpg [luSI] | several | - | - | -
SI_EX_udpg[luSI]_[luLI] | udpg [luSI] → udpg [luLI] | several | - | - | -
LI_EX_udpg[luLI]_[fe] | udpg [luLI] → udpg [fe] | several | - | - | -
GI_EX_udpgal[lu]_[d] | udpgal [d] → udpgal [lu] | several | - | - | -
SI_EX_udpgal[lu]_[luSI] | udpgal [lu] → udpgal [luSI] | several | - | - | -
SI_EX_udpgal[luSI]_[luLI] | udpgal [luSI] → udpgal [luLI] | several | - | - | -
LI_EX_udpgal[luLI]_[fe] | udpgal [luLI] → udpgal [fe] | several | - | - | -
GI_EX_ura[lu]_[d] | ura [d] → ura [lu] | several | - | - | -
GI_EX_urate[lu]_[d] | Urate C5H4N4O3 [d] → Urate C5H4N4O3 [lu] | several | - | - | -
SI_EX_urate[lu]_[luSI] | Urate C5H4N4O3 [lu] → Urate C5H4N4O3 [luSI] | several | - | - | -
SI_EX_urate[luSI]_[luLI] | Urate C5H4N4O3 [luSI] → Urate C5H4N4O3 [luLI] | several | - | - | -
LI_EX_urate[luLI]_[fe] | Urate C5H4N4O3 [luLI] → Urate C5H4N4O3 [fe] | several | - | - | -
GI_EX_urcan[lu]_[d] | urcan [d] → urcan [lu] | several | - | - | -
SI_EX_urcan[lu]_[luSI] | urcan [lu] → urcan [luSI] | several | - | - | -
SI_EX_urcan[luSI]_[luLI] | urcan [luSI] → urcan [luLI] | several | - | - | -
LI_EX_urcan[luLI]_[fe] | urcan [luLI] → urcan [fe] | several | - | - | -
GI_EX_urea[lu]_[d] | Urea CH4N2O [d] → Urea CH4N2O [lu] | several | - | - | -
GI_EX_uri[lu]_[d] | uri [d] → uri [lu] | several | - | - | -
GI_EX_vanillac[lu]_[d] | vanillac [d] → vanillac [lu] | several | - | - | -
SI_EX_vanillac[lu]_[luSI] | vanillac [lu] → vanillac [luSI] | several | - | - | -
SI_EX_vanillac[luSI]_[luLI] | vanillac [luSI] → vanillac [luLI] | several | - | - | -
LI_EX_vanillac[luLI]_[fe] | vanillac [luLI] → vanillac [fe] | several | - | - | -
GI_EX_wharachd[lu]_[d] | wharachd [d] → wharachd [lu] | several | - | - | -
SI_EX_wharachd[lu]_[luSI] | wharachd [lu] → wharachd [luSI] | several | - | - | -
SI_EX_wharachd[luSI]_[luLI] | wharachd [luSI] → wharachd [luLI] | several | - | - | -
LI_EX_wharachd[luLI]_[fe] | wharachd [luLI] → wharachd [fe] | several | - | - | -
GI_EX_whtststerone[lu]_[d] | whtststerone [d] → whtststerone [lu] | several | - | - | -
SI_EX_whtststerone[lu]_[luSI] | whtststerone [lu] → whtststerone [luSI] | several | - | - | -
SI_EX_whtststerone[luSI]_[luLI] | whtststerone [luSI] → whtststerone [luLI] | several | - | - | -
LI_EX_whtststerone[luLI]_[fe] | whtststerone [luLI] → whtststerone [fe] | several | - | - | -
GI_EX_xmp[lu]_[d] | xmp [d] → xmp [lu] | several | - | - | -
SI_EX_xmp[lu]_[luSI] | xmp [lu] → xmp [luSI] | several | - | - | -
SI_EX_xmp[luSI]_[luLI] | xmp [luSI] → xmp [luLI] | several | - | - | -
LI_EX_xmp[luLI]_[fe] | xmp [luLI] → xmp [fe] | several | - | - | -
GI_EX_xol24oh[lu]_[d] | xol24oh [d] → xol24oh [lu] | several | - | - | -
SI_EX_xol24oh[lu]_[luSI] | xol24oh [lu] → xol24oh [luSI] | several | - | - | -
GI_EX_xol25oh[lu]_[d] | xol25oh [d] → xol25oh [lu] | several | - | - | -
SI_EX_xol25oh[lu]_[luSI] | xol25oh [lu] → xol25oh [luSI] | several | - | - | -
SI_EX_xol25oh[luSI]_[luLI] | xol25oh [luSI] → xol25oh [luLI] | several | - | - | -
LI_EX_xol25oh[luLI]_[fe] | xol25oh [luLI] → xol25oh [fe] | several | - | - | -
GI_EX_xol27oh[lu]_[d] | xol27oh [d] → xol27oh [lu] | several | - | - | -
SI_EX_xol27oh[lu]_[luSI] | xol27oh [lu] → xol27oh [luSI] | several | - | - | -
SI_EX_xol27oh[luSI]_[luLI] | xol27oh [luSI] → xol27oh [luLI] | several | - | - | -
LI_EX_xol27oh[luLI]_[fe] | xol27oh [luLI] → xol27oh [fe] | several | - | - | -
GI_EX_xol7ah3[lu]_[d] | xol7ah3 [d] → xol7ah3 [lu] | several | - | - | -
SI_EX_xol7ah3[lu]_[luSI] | xol7ah3 [lu] → xol7ah3 [luSI] | several | - | - | -
GI_EX_xoldiolone[lu]_[d] | xoldiolone [d] → xoldiolone [lu] | several | - | - | -
SI_EX_xoldiolone[lu]_[luSI] | xoldiolone [lu] → xoldiolone [luSI] | several | - | - | -
SI_EX_xoldiolone[luSI]_[luLI] | xoldiolone [luSI] → xoldiolone [luLI] | several | - | - | -
LI_EX_xoldiolone[luLI]_[fe] | xoldiolone [luLI] → xoldiolone [fe] | several | - | - | -
GI_EX_xoltri24[lu]_[d] | xoltri24 [d] → xoltri24 [lu] | several | - | - | -
SI_EX_xoltri24[lu]_[luSI] | xoltri24 [lu] → xoltri24 [luSI] | several | - | - | -
GI_EX_xoltri25[lu]_[d] | xoltri25 [d] → xoltri25 [lu] | several | - | - | -
SI_EX_xoltri25[lu]_[luSI] | xoltri25 [lu] → xoltri25 [luSI] | several | - | - | -
GI_EX_xoltri27[lu]_[d] | xoltri27 [d] → xoltri27 [lu] | several | - | - | -
GI_EX_xylu_D[lu]_[d] | xylu_D [d] → xylu_D [lu] | several | - | - | -
SI_EX_xylu_D[lu]_[luSI] | xylu_D [lu] → xylu_D [luSI] | several | - | - | -
SI_EX_xylu_D[luSI]_[luLI] | xylu_D [luSI] → xylu_D [luLI] | several | - | - | -
LI_EX_xylu_D[luLI]_[fe] | xylu_D [luLI] → xylu_D [fe] | several | - | - | -
GI_EX_xylu_L[lu]_[d] | xylu_L [d] → xylu_L [lu] | several | - | - | -
SI_EX_xylu_L[lu]_[luSI] | xylu_L [lu] → xylu_L [luSI] | several | - | - | -
SI_EX_xylu_L[luSI]_[luLI] | xylu_L [luSI] → xylu_L [luLI] | several | - | - | -
LI_EX_xylu_L[luLI]_[fe] | xylu_L [luLI] → xylu_L [fe] | several | - | - | -
GI_EX_yvite[lu]_[d] | yvite [d] → yvite [lu] | several | - | - | -
SI_EX_yvite[lu]_[luSI] | yvite [lu] → yvite [luSI] | several | - | - | -
SI_EX_yvite[luSI]_[luLI] | yvite [luSI] → yvite [luLI] | several | - | - | -
LI_EX_yvite[luLI]_[fe] | yvite [luLI] → yvite [fe] | several | - | - | -
SI_EX_coa[luSI]_[luLI] | CoA [luSI] → CoA [luLI] | several | - | - | -
SI_EX_adp[luSI]_[luLI] | ADP C10H12N5O10P2 [luSI] → ADP C10H12N5O10P2 [luLI] | several | - | - | -
SI_EX_nad[luSI]_[luLI] | NAD+ [luSI] → NAD+ [luLI] | several | - | - | -
SI_EX_nadp[luSI]_[luLI] | NADP+ [luSI] → NADP+ [luLI] | several | - | - | -
LI_EX_adp[luLI]_[fe] | ADP C10H12N5O10P2 [luLI] → ADP C10H12N5O10P2 [fe] | several | - | - | -
LI_EX_coa[luLI]_[fe] | CoA [luLI] → CoA [fe] | several | - | - | -
LI_EX_gdp[luLI]_[fe] | GDP C10H12N5O11P2 [luLI] → GDP C10H12N5O11P2 [fe] | several | - | - | -
LI_EX_nad[luLI]_[fe] | NAD+ [luLI] → NAD+ [fe] | several | - | - | -
LI_EX_nadp[luLI]_[fe] | NADP+ [luLI] → NADP+ [fe] | several | - | - | -
Kidney_HMR_9191[bcK] | Kidney_ser_D [bcK] → Kidney_ser_D [cytosol] | several | - | SLC7A10 or SLC3A2 | -
BBB_PPI[CSF]upt | Diphosphate [bc] → Diphosphate [csf] | several | - | - | -
Brain_HDCA6gtr | Brain_hdca6g [cytosol] ⇌ Brain_hdca6g [endoplasmic reticulum] | several | - | - | -
Brain_HDCA24gtr | Brain_hdca24g [cytosol] ⇌ Brain_hdca24g [endoplasmic reticulum] | several | - | - | -
Brain_M02155tr | Brain_M02155 [cytosol] ⇌ Brain_M02155 [endoplasmic reticulum] | several | - | - | -
Brain_XOL24OH24Gtr | Brain_xol24oh24g [cytosol] ⇌ Brain_xol24oh24g [endoplasmic reticulum] | several | - | - | -
Brain_XOLTRI25tc | Brain_xoltri25 [endoplasmic reticulum] ⇌ Brain_xoltri25 [cytosol] | several | - | - | -
Brain_XOLTRI25te | Brain_xoltri25 [cytosol] ⇌ Brain_xoltri25 [extracellular space] | several | - | - | -
Brain_EX_xoltri25(e)_[csf] | Brain_xoltri25 [extracellular space] ⇌ xoltri25 [csf] | several | - | - | -
BBB_XOLTRI25[CSF]exp | xoltri25 [csf] → xoltri25 [bc] | several | - | - | -
Kidney_EX_xoltri25(e)_[bc] | xoltri25 [bc] → Kidney_xoltri25 [extracellular space] | several | - | - | -
Kidney_EX_xoltri25(e)_[u] | Kidney_xoltri25 [extracellular space] → xoltri25 [compartment u] | several | - | - | -
Kidney_EX_xoltri25(e)_[bcK] | Kidney_xoltri25 [extracellular space] → Kidney_xoltri25 [bcK] | several | - | - | -
Kidney_EX_xoltri25[bcK]_[bc] | Kidney_xoltri25 [bcK] → xoltri25 [bc] | several | - | - | -
Brain_XOL24OHtr | Brain_xol24oh [endoplasmic reticulum] → Brain_xol24oh [cytosol] | several | - | - | -
Brain_XOL24OHte | Brain_xol24oh [cytosol] → Brain_xol24oh [extracellular space] | several | - | - | -
Brain_XOL25OHtr | Brain_xol25oh [endoplasmic reticulum] → Brain_xol25oh [cytosol] | several | - | - | -
Brain_XOL25OHte | Brain_xol25oh [cytosol] → Brain_xol25oh [extracellular space] | several | - | - | -
Brain_EX_xol25oh(e)_[csf] | Brain_xol25oh [extracellular space] ⇌ xol25oh [csf] | several | - | - | -
BBB_XOL25OH[CSF]exp | xol25oh [csf] → xol25oh [bc] | several | - | - | -
Brain_XOL27OHtm | Brain_xol27oh [endoplasmic reticulum] ⇌ Brain_xol27oh [mitochondrion] | several | - | - | -
Brain_XOL27OHtmc | Brain_xol27oh [mitochondrion] ⇌ Brain_xol27oh [cytosol] | several | - | - | -
Brain_XOL27OHter | Brain_xol27oh [cytosol] ⇌ Brain_xol27oh [extracellular space] | several | - | - | -
Brain_M01179tc | Brain_M01179 [endoplasmic reticulum] ⇌ Brain_M01179 [cytosol] | several | - | - | -
Brain_M01179te | Brain_M01179 [cytosol] → Brain_M01179 [extracellular space] | several | - | - | -
Brain_EX_M01179(e)_[csf] | Brain_M01179 [extracellular space] ⇌ M01179 [csf] | several | - | - | -
BBB_M01179[CSF]exp | M01179 [csf] → M01179 [bc] | several | - | - | -
Kidney_EX_M01179(e)_[bc] | M01179 [bc] → Kidney_M01179 [extracellular space] | several | - | - | -
Kidney_EX_M01179(e)_[bcK] | Kidney_M01179 [extracellular space] → Kidney_M01179 [bcK] | several | - | - | -
Kidney_EX_M01179[bcK]_[bc] | Kidney_M01179 [bcK] → M01179 [bc] | several | - | - | -
Kidney_EX_M01179(e)_[u] | Kidney_M01179 [extracellular space] → M01179 [compartment u] | several | - | - | -
Brain_M00979tc | Brain_M00979 [endoplasmic reticulum] ⇌ Brain_M00979 [cytosol] | several | - | - | -
Brain_M00979te | Brain_M00979 [cytosol] → Brain_M00979 [extracellular space] | several | - | - | -
Brain_EX_M00979(e)_[csf] | Brain_M00979 [extracellular space] ⇌ M00979 [csf] | several | - | - | -
BBB_M00979[CSF]exp | M00979 [csf] → M00979 [bc] | several | - | - | -
Kidney_EX_M00979(e)_[bc] | M00979 [bc] → Kidney_M00979 [extracellular space] | several | - | - | -
Kidney_EX_M00979(e)_[bcK] | Kidney_M00979 [extracellular space] → Kidney_M00979 [bcK] | several | - | - | -
Kidney_EX_M00979[bcK]_[bc] | Kidney_M00979 [bcK] → M00979 [bc] | several | - | - | -
Kidney_EX_M00979(e)_[u] | Kidney_M00979 [extracellular space] → M00979 [compartment u] | several | - | - | -
Brain_CE2345tmc | Brain_CE2345 [mitochondrion] ⇌ Brain_CE2345 [cytosol] | several | - | - | -
Brain_CE2345te | Brain_CE2345 [cytosol] → Brain_CE2345 [extracellular space] | several | - | - | -
Brain_EX_CE2345(e)_[csf] | Brain_CE2345 [extracellular space] ⇌ CE2345 [csf] | several | - | - | -
BBB_CE2345[CSF]exp | CE2345 [csf] → CE2345 [bc] | several | - | - | -
Liver_EX_CE2345(e)_[bc] | Liver_CE2345 [extracellular space] ⇌ CE2345 [bc] | several | - | - | -
Brain_CE3038tmc | Brain_CE3038 [mitochondrion] ⇌ Brain_CE3038 [cytosol] | several | - | - | -
Brain_CE1292tmc | Brain_CE1292 [mitochondrion] ⇌ Brain_CE1292 [cytosol] | several | - | - | -
Brain_CE1292te | Brain_CE1292 [cytosol] → Brain_CE1292 [extracellular space] | several | - | - | -
Brain_EX_CE1292(e)_[csf] | Brain_CE1292 [extracellular space] ⇌ CE1292 [csf] | several | - | - | -
BBB_CE1292[CSF]exp | CE1292 [csf] → CE1292 [bc] | several | - | - | -
Kidney_EX_CE1292(e)_[bc] | CE1292 [bc] → Kidney_CE1292 [extracellular space] | several | - | - | -
Kidney_EX_CE1292(e)_[bcK] | Kidney_CE1292 [extracellular space] → Kidney_CE1292 [bcK] | several | - | - | -
Kidney_EX_CE1292[bcK]_[bc] | Kidney_CE1292 [bcK] → CE1292 [bc] | several | - | - | -
Kidney_EX_CE1292(e)_[u] | Kidney_CE1292 [extracellular space] → CE1292 [compartment u] | several | - | - | -
Brain_CE1298tmc | Brain_CE1298 [mitochondrion] ⇌ Brain_CE1298 [cytosol] | several | - | - | -
Liver_XOL24OHter[bpL] | Liver_xol24oh [cytosol] ⇌ Liver_xol24oh [bpL] | several | - | - | -
Liver_HDCA6gtr | Liver_hdca6g [cytosol] ⇌ Liver_hdca6g [endoplasmic reticulum] | several | - | - | -
Liver_HDCA24gtr | Liver_hdca24g [cytosol] ⇌ Liver_hdca24g [endoplasmic reticulum] | several | - | - | -
Liver_M02155tr | Liver_M02155 [cytosol] ⇌ Liver_M02155 [endoplasmic reticulum] | several | - | - | -
Liver_XOL24OH24Gtr | Liver_xol24oh24g [cytosol] ⇌ Liver_xol24oh24g [endoplasmic reticulum] | several | - | - | -
Liver_HMR_1744 | Liver_M01077 [cytosol] → Liver_M01077 [mitochondrion] | several | - | - | -
Liver_HMR_1752 | Liver_M02977 [mitochondrion] → Liver_M02977 [cytosol] | several | - | - | -
Liver_HMR_1758 | Liver_M00615 [cytosol] → Liver_M00615 [compartment x] | several | - | - | -
sIEC_12DHCHOLt2[luI] | 2 sIEC_na1 [luI] + sIEC_12dhchol [luI] → 2 sIEC_na1 [cytosol] + sIEC_12dhchol [cytosol] | several | - | SLC10A1 or SLC10A2 | -
sIEC_7DHCHOLt2[luI] | 2 sIEC_na1 [luI] + sIEC_7dhchol [luI] → 2 sIEC_na1 [cytosol] + sIEC_7dhchol [cytosol] | several | - | SLC10A1 or SLC10A2 | -
sIEC_7DHCDCHOLt2[luI] | 2 sIEC_na1 [luI] + sIEC_7dhcdchol [luI] → 2 sIEC_na1 [cytosol] + sIEC_7dhcdchol [cytosol] | several | - | SLC10A1 or SLC10A2 | -
sIEC_UCHOLt2[luI] | 2 sIEC_na1 [luI] + sIEC_uchol [luI] → 2 sIEC_na1 [cytosol] + sIEC_uchol [cytosol] | several | - | SLC10A1 or SLC10A2 | -
sIEC_UDCHOLt2[luI] | 2 sIEC_na1 [luI] + sIEC_HC02194 [luI] → 2 sIEC_na1 [cytosol] + sIEC_HC02194 [cytosol] | several | - | SLC10A1 or SLC10A2 | -
sIEC_3DHCHOLt2[luI] | 2 sIEC_na1 [luI] + sIEC_3dhchol [luI] → 2 sIEC_na1 [cytosol] + sIEC_3dhchol [cytosol] | several | - | SLC10A1 or SLC10A2 | -
sIEC_3DHCDCHOLt2[luI] | 2 sIEC_na1 [luI] + sIEC_3dhcdchol [luI] → 2 sIEC_na1 [cytosol] + sIEC_3dhcdchol [cytosol] | several | - | SLC10A1 or SLC10A2 | -
sIEC_ISOCHOLt2[luI] | 2 sIEC_na1 [luI] + sIEC_isochol [luI] → 2 sIEC_na1 [cytosol] + sIEC_isochol [cytosol] | several | - | SLC10A1 or SLC10A2 | -
sIEC_ICDCHOLt2[luI] | 2 sIEC_na1 [luI] + sIEC_icdchol [luI] → 2 sIEC_na1 [cytosol] + sIEC_icdchol [cytosol] | several | - | SLC10A1 or SLC10A2 | -
sIEC_COPROSTt2[luI] | 2 sIEC_na1 [luI] + sIEC_coprost [luI] → 2 sIEC_na1 [cytosol] + sIEC_coprost [cytosol] | several | - | SLC10A1 or SLC10A2 | -
sIEC_CDCA24Gtr | sIEC_cdca24g [cytosol] ⇌ sIEC_cdca24g [endoplasmic reticulum] | several | - | - | -
sIEC_CDCA3Gtr | sIEC_cdca3g [cytosol] ⇌ sIEC_cdca3g [endoplasmic reticulum] | several | - | - | -
sIEC_LCA24Gtr | sIEC_lca24g [cytosol] ⇌ sIEC_lca24g [endoplasmic reticulum] | several | - | - | -
sIEC_LCA3Gtr | sIEC_lca3g [cytosol] ⇌ sIEC_lca3g [endoplasmic reticulum] | several | - | - | -
sIEC_hdca6gtr | sIEC_hdca6g [cytosol] ⇌ sIEC_hdca6g [endoplasmic reticulum] | several | - | - | -
sIEC_hdca24gtr | sIEC_hdca24g [cytosol] ⇌ sIEC_hdca24g [endoplasmic reticulum] | several | - | - | -
sIEC_M02155tr | sIEC_M02155 [cytosol] ⇌ sIEC_M02155 [endoplasmic reticulum] | several | - | - | -
sIEC_DCA3Gtr | sIEC_dca3g [cytosol] ⇌ sIEC_dca3g [endoplasmic reticulum] | several | - | - | -
sIEC_DCA24Gtr | sIEC_dca24g [cytosol] ⇌ sIEC_dca24g [endoplasmic reticulum] | several | - | - | -
sIEC_HCA6Gtr | sIEC_hca6g [cytosol] ⇌ sIEC_hca6g [endoplasmic reticulum] | several | - | - | -
sIEC_HCA24Gtr | sIEC_hca24g [cytosol] ⇌ sIEC_hca24g [endoplasmic reticulum] | several | - | - | -
sIEC_CA24Gtr | sIEC_ca24g [cytosol] ⇌ sIEC_ca24g [endoplasmic reticulum] | several | - | - | -
Colon_hdca6gtr | Colon_hdca6g [cytosol] ⇌ Colon_hdca6g [endoplasmic reticulum] | several | - | - | -
Colon_hdca24gtr | Colon_hdca24g [cytosol] ⇌ Colon_hdca24g [endoplasmic reticulum] | several | - | - | -
Colon_M02155tr | Colon_M02155 [cytosol] ⇌ Colon_M02155 [endoplasmic reticulum] | several | - | - | -
Colon_UDCHOLt2[luC] | Colon_HC02194 [luC] → Colon_HC02194 [cytosol] | several | - | SLC10A1 or SLC10A2 | -
Colon_3DHCHOLt2[luC] | Colon_3dhchol [luC] → Colon_3dhchol [cytosol] | several | - | SLC10A1 or SLC10A2 | -
Colon_3DHCDCHOLt2[luC] | Colon_3dhcdchol [luC] → Colon_3dhcdchol [cytosol] | several | - | SLC10A1 or SLC10A2 | -
Colon_THYOCHOLt2[luC] | Colon_thyochol [luC] → Colon_thyochol [cytosol] | several | - | SLC10A1 or SLC10A2 | -
Colon_3DHDCAt2[luC] | Colon_3dhdchol [luC] → Colon_3dhdchol [cytosol] | several | - | SLC10A1 or SLC10A2 | -
Colon_3DHLCAt2[luC] | Colon_3dhlchol [luC] → Colon_3dhlchol [cytosol] | several | - | SLC10A1 or SLC10A2 | -
Gall_EX_lca3g[bdG]_[bd] | Gall_lca3g [bdG] → Gall_lca3g [bd] | several | - | - | -
BileDuct_EX_Gall_lca3g[bd]_[luSI] | Gall_lca3g [bd] → Gall_lca3g [luSI] | several | - | - | - Closed in the default model.
SI_EX_Gall_lca3g[luSI]_[luLI] | Gall_lca3g [luSI] → Gall_lca3g [luLI] | several | - | - | -
LI_EX_Gall_lca3g[luLI]_[fe] | Gall_lca3g [luLI] → Gall_lca3g [fe] | several | - | - | -
Gall_EX_xol24oh24g[bdG]_[bd] | Gall_xol24oh24g [bdG] → Gall_xol24oh24g [bd] | several | - | - | -
BileDuct_EX_Gall_xol24oh24g[bd]_[luSI] | Gall_xol24oh24g [bd] → Gall_xol24oh24g [luSI] | several | - | - | - Closed in the default model.
SI_EX_Gall_xol24oh24g[luSI]_[luLI] | Gall_xol24oh24g [luSI] → Gall_xol24oh24g [luLI] | several | - | - | -
LI_EX_Gall_xol24oh24g[luLI]_[fe] | Gall_xol24oh24g [luLI] → Gall_xol24oh24g [fe] | several | - | - | -
Gall_EX_ca3s[bdG]_[bd] | Gall_ca3s [bdG] → Gall_ca3s [bd] | several | - | - | -
BileDuct_EX_Gall_ca3s[bd]_[luSI] | Gall_ca3s [bd] → Gall_ca3s [luSI] | several | - | - | - Closed in the default model.
SI_EX_Gall_ca3s[luSI]_[luLI] | Gall_ca3s [luSI] → Gall_ca3s [luLI] | several | - | - | -
LI_EX_Gall_ca3s[luLI]_[fe] | Gall_ca3s [luLI] → Gall_ca3s [fe] | several | - | - | -
Gall_EX_HC02220[bdG]_[bd] | Gall_HC02220 [bdG] → Gall_HC02220 [bd] | several | - | - | -
BileDuct_EX_Gall_HC02220[bd]_[luSI] | Gall_HC02220 [bd] → Gall_HC02220 [luSI] | several | - | - | - Closed in the default model.
SI_EX_Gall_HC02220[luSI]_[luLI] | Gall_HC02220 [luSI] → Gall_HC02220 [luLI] | several | - | - | -
LI_EX_Gall_HC02220[luLI]_[fe] | Gall_HC02220 [luLI] → Gall_HC02220 [fe] | several | - | - | -
Gall_EX_dca3s[bdG]_[bd] | Gall_dca3s [bdG] → Gall_dca3s [bd] | several | - | - | -
BileDuct_EX_Gall_dca3s[bd]_[luSI] | Gall_dca3s [bd] → Gall_dca3s [luSI] | several | - | - | - Closed in the default model.
SI_EX_Gall_dca3s[luSI]_[luLI] | Gall_dca3s [luSI] → Gall_dca3s [luLI] | several | - | - | -
LI_EX_Gall_dca3s[luLI]_[fe] | Gall_dca3s [luLI] → Gall_dca3s [fe] | several | - | - | -
Gall_EX_lca3s[bdG]_[bd] | Gall_lca3s [bdG] → Gall_lca3s [bd] | several | - | - | -
BileDuct_EX_Gall_lca3s[bd]_[luSI] | Gall_lca3s [bd] → Gall_lca3s [luSI] | several | - | - | - Closed in the default model.
SI_EX_Gall_lca3s[luSI]_[luLI] | Gall_lca3s [luSI] → Gall_lca3s [luLI] | several | - | - | -
LI_EX_Gall_lca3s[luLI]_[fe] | Gall_lca3s [luLI] → Gall_lca3s [fe] | several | - | - | -
Gall_EX_udca3s[bdG]_[bd] | Gall_udca3s [bdG] → Gall_udca3s [bd] | several | - | - | -
BileDuct_EX_Gall_udca3s[bd]_[luSI] | Gall_udca3s [bd] → Gall_udca3s [luSI] | several | - | - | - Closed in the default model.
SI_EX_Gall_udca3s[luSI]_[luLI] | Gall_udca3s [luSI] → Gall_udca3s [luLI] | several | - | - | -
LI_EX_Gall_udca3s[luLI]_[fe] | Gall_udca3s [luLI] → Gall_udca3s [fe] | several | - | - | -
Gall_EX_tca3s[bdG]_[bd] | Gall_tca3s [bdG] → Gall_tca3s [bd] | several | - | - | -
BileDuct_EX_Gall_tca3s[bd]_[luSI] | Gall_tca3s [bd] → Gall_tca3s [luSI] | several | - | - | - Closed in the default model.
SI_EX_Gall_tca3s[luSI]_[luLI] | Gall_tca3s [luSI] → Gall_tca3s [luLI] | several | - | - | -
LI_EX_Gall_tca3s[luLI]_[fe] | Gall_tca3s [luLI] → Gall_tca3s [fe] | several | - | - | -
Gall_EX_tcdca3s[bdG]_[bd] | Gall_tcdca3s [bdG] → Gall_tcdca3s [bd] | several | - | - | -
BileDuct_EX_Gall_tcdca3s[bd]_[luSI] | Gall_tcdca3s [bd] → Gall_tcdca3s [luSI] | several | - | - | - Closed in the default model.
SI_EX_Gall_tcdca3s[luSI]_[luLI] | Gall_tcdca3s [luSI] → Gall_tcdca3s [luLI] | several | - | - | -
LI_EX_Gall_tcdca3s[luLI]_[fe] | Gall_tcdca3s [luLI] → Gall_tcdca3s [fe] | several | - | - | -
Gall_EX_tdca3s[bdG]_[bd] | Gall_tdca3s [bdG] → Gall_tdca3s [bd] | several | - | - | -
BileDuct_EX_Gall_tdca3s[bd]_[luSI] | Gall_tdca3s [bd] → Gall_tdca3s [luSI] | several | - | - | - Closed in the default model.
SI_EX_Gall_tdca3s[luSI]_[luLI] | Gall_tdca3s [luSI] → Gall_tdca3s [luLI] | several | - | - | -
LI_EX_Gall_tdca3s[luLI]_[fe] | Gall_tdca3s [luLI] → Gall_tdca3s [fe] | several | - | - | -
Gall_EX_tudca3s[bdG]_[bd] | Gall_tudca3s [bdG] → Gall_tudca3s [bd] | several | - | - | -
BileDuct_EX_Gall_tudca3s[bd]_[luSI] | Gall_tudca3s [bd] → Gall_tudca3s [luSI] | several | - | - | - Closed in the default model.
SI_EX_Gall_tudca3s[luSI]_[luLI] | Gall_tudca3s [luSI] → Gall_tudca3s [luLI] | several | - | - | -
LI_EX_Gall_tudca3s[luLI]_[fe] | Gall_tudca3s [luLI] → Gall_tudca3s [fe] | several | - | - | -
Gall_EX_gca3s[bdG]_[bd] | Gall_gca3s [bdG] → Gall_gca3s [bd] | several | - | - | -
BileDuct_EX_Gall_gca3s[bd]_[luSI] | Gall_gca3s [bd] → Gall_gca3s [luSI] | several | - | - | - Closed in the default model.
SI_EX_Gall_gca3s[luSI]_[luLI] | Gall_gca3s [luSI] → Gall_gca3s [luLI] | several | - | - | -
LI_EX_Gall_gca3s[luLI]_[fe] | Gall_gca3s [luLI] → Gall_gca3s [fe] | several | - | - | -
Gall_EX_gcdca3s[bdG]_[bd] | Gall_gcdca3s [bdG] → Gall_gcdca3s [bd] | several | - | - | -
BileDuct_EX_Gall_gcdca3s[bd]_[luSI] | Gall_gcdca3s [bd] → Gall_gcdca3s [luSI] | several | - | - | - Closed in the default model.
SI_EX_Gall_gcdca3s[luSI]_[luLI] | Gall_gcdca3s [luSI] → Gall_gcdca3s [luLI] | several | - | - | -
LI_EX_Gall_gcdca3s[luLI]_[fe] | Gall_gcdca3s [luLI] → Gall_gcdca3s [fe] | several | - | - | -
Gall_EX_gdca3s[bdG]_[bd] | Gall_gdca3s [bdG] → Gall_gdca3s [bd] | several | - | - | -
BileDuct_EX_Gall_gdca3s[bd]_[luSI] | Gall_gdca3s [bd] → Gall_gdca3s [luSI] | several | - | - | - Closed in the default model.
SI_EX_Gall_gdca3s[luSI]_[luLI] | Gall_gdca3s [luSI] → Gall_gdca3s [luLI] | several | - | - | -
LI_EX_Gall_gdca3s[luLI]_[fe] | Gall_gdca3s [luLI] → Gall_gdca3s [fe] | several | - | - | -
Gall_EX_gudca3s[bdG]_[bd] | Gall_gudca3s [bdG] → Gall_gudca3s [bd] | several | - | - | -
BileDuct_EX_Gall_gudca3s[bd]_[luSI] | Gall_gudca3s [bd] → Gall_gudca3s [luSI] | several | - | - | - Closed in the default model.
SI_EX_Gall_gudca3s[luSI]_[luLI] | Gall_gudca3s [luSI] → Gall_gudca3s [luLI] | several | - | - | -
LI_EX_Gall_gudca3s[luLI]_[fe] | Gall_gudca3s [luLI] → Gall_gudca3s [fe] | several | - | - | -
Gall_EX_xol24oh24g3s[bdG]_[bd] | Gall_xol24oh24g3s [bdG] → Gall_xol24oh24g3s [bd] | several | - | - | -
BileDuct_EX_Gall_xol24oh24g3s[bd]_[luSI] | Gall_xol24oh24g3s [bd] → Gall_xol24oh24g3s [luSI] | several | - | - | - Closed in the default model.
SI_EX_Gall_xol24oh24g3s[luSI]_[luLI] | Gall_xol24oh24g3s [luSI] → Gall_xol24oh24g3s [luLI] | several | - | - | -
LI_EX_Gall_xol24oh24g3s[luLI]_[fe] | Gall_xol24oh24g3s [luLI] → Gall_xol24oh24g3s [fe] | several | - | - | -
Gall_CE2345upt[bdG] | Gall_CE2345 [bdG] → Gall_CE2345 [cytosol] | several | - | - | -
sIEC_EX_h2o[luI]_[luSI] | sIEC_h2o [luI] ⇌ H2O [luSI] | several | - | - | -
sIEC_EX_strch1[luI]_[luSI] | sIEC_strch1 [luI] → strch1 [luSI] | several | - | - | - Closed in the default model.
sIEC_EX_o2[luI]_[luSI] | sIEC_o2 [luI] ⇌ O2 [luSI] | several | - | - | -
sIEC_EX_amp[luI]_[luSI] | sIEC_amp [luI] ⇌ AMP C10H12N5O7P [luSI] | several | - | - | -
sIEC_EX_fad[luI]_[luSI] | sIEC_fad [luI] ⇌ FAD [luSI] | several | - | - | -
sIEC_EX_pi[luI]_[luSI] | sIEC_pi [luI] ⇌ Phosphate [luSI] | several | - | - | -
sIEC_EX_lpchol_hs[luI]_[luSI] | sIEC_lpchol_hs [luI] ⇌ lpchol_hs [luSI] | several | - | - | -
SI_EX_lpchol_hs[luSI]_[luLI] | lpchol_hs [luSI] → lpchol_hs [luLI] | several | - | - | -
LI_EX_lpchol_hs[luLI]_[fe] | lpchol_hs [luLI] → lpchol_hs [fe] | several | - | - | -
sIEC_EX_mag_hs[luI]_[luSI] | sIEC_mag_hs [luI] ⇌ mag_hs [luSI] | several | - | - | -
sIEC_EX_ser_D[bpI]_[bp] | sIEC_ser_D [bpI] → ser_D [bp] | several | - | - | -
Liver_ser_D[bpL]_[bp] | ser_D [bp] → Liver_ser_D [bpL] | several | - | - | -
Liver_EX_ser_D[bpL]_[bp] | ser_D [bp] → Liver_ser_D [bpL] | several | - | - | -
Colon_EX_h(e)_[bc] | H+ [bc] → Colon_h [extracellular space] | several | - | - | -
Colon_EX_nh4(e)_[bc] | Ammonium [bc] → Colon_nh4 [extracellular space] | several | - | - | -
Colon_EX_pi(e)_[bc] | Phosphate [bc] → Colon_pi [extracellular space] | several | - | - | -
Colon_EX_amp(e)_[bc] | AMP C10H12N5O7P [bc] → Colon_amp [extracellular space] | several | - | - | -
Colon_EX_h2o2(e)_[bc] | h2o2 [bc] → Colon_h2o2 [extracellular space] | several | - | - | -
Colon_EX_na1[luC]_[luLI] | Sodium [luLI] → Colon_na1 [luC] | several | - | - | -
Colon_EX_34dhpe[bpC]_[bp] | Colon_34dhpe [bpC] → 34dhpe [bp] | several | - | - | -
Liver_EX_34dhpe[bpL]_[bp] | 34dhpe [bp] → Liver_34dhpe [bpL] | several | - | - | -
Colon_EX_gchola[bpC]_[bp] | Colon_gchola [bpC] → gchola [bp] | several | - | - | -
Colon_EX_Rtotal2[bpC]_[bp] | Colon_Rtotal2 [bpC] → Rtotal2 [bp] | several | - | - | -
Liver_EX_Rtotal2[bpL]_[bp] | Rtotal2 [bp] → Liver_Rtotal2 [bpL] | several | - | - | -
Colon_EX_fol[bpC]_[bp] | Colon_fol [bpC] → fol [bp] | several | - | - | -
Liver_EX_fol[bpL]_[bp] | fol [bp] → Liver_fol [bpL] | several | - | - | -
Liver_EX_glc_D(e)_[bc] | Liver_glc_D [extracellular space] → glc_D [bc] | several | - | - | -
Liver_EX_amp(e)_[bc] | Liver_amp [extracellular space] ⇌ AMP C10H12N5O7P [bc] | several | - | - | -
Liver_EX_ser_D(e)_[bc] | Liver_ser_D [extracellular space] ⇌ ser_D [bc] | several | - | - | -
sIEC_EX_ser_D(e)_[bc] | ser_D [bc] → sIEC_ser_D [extracellular space] | several | - | - | -
Colon_EX_ser_D(e)_[bc] | ser_D [bc] → Colon_ser_D [extracellular space] | several | - | - | -
Colon_HMR_9191 | Colon_ser_D [extracellular space] → Colon_ser_D [cytosol] | several | - | SLC7A10 or SLC3A2 | -
Pancreas_EX_ser_D(e)_[bc] | ser_D [bc] → Pancreas_ser_D [extracellular space] | several | - | - | -
Pancreas_HMR_9191 | Pancreas_ser_D [extracellular space] → Pancreas_ser_D [cytosol] | several | - | SLC7A10 or SLC3A2 | -
Kidney_EX_ser_D(e)_[bc] | ser_D [bc] → Kidney_ser_D [extracellular space] | several | - | - | -
Kidney_HMR_9191 | Kidney_ser_D [extracellular space] → Kidney_ser_D [cytosol] | several | - | SLC7A10 or SLC3A2 | -
Lung_EX_ser_D(e)_[bc] | Lung_ser_D [extracellular space] ⇌ ser_D [bc] | several | - | - | -
Muscle_EX_ser_D(e)_[bc] | Muscle_ser_D [extracellular space] ⇌ ser_D [bc] | several | - | - | -
Heart_EX_ser_D(e)_[bc] | Heart_ser_D [extracellular space] ⇌ ser_D [bc] | several | - | - | -
Testis_EX_ser_D(e)_[bc] | Testis_ser_D [extracellular space] ⇌ ser_D [bc] | several | - | - | -
Bcells_EX_ser_D(e)_[bc] | Bcells_ser_D [extracellular space] ⇌ ser_D [bc] | several | - | - | -
CD4Tcells_EX_ser_D(e)_[bc] | CD4Tcells_ser_D [extracellular space] ⇌ ser_D [bc] | several | - | - | -
Monocyte_EX_ser_D(e)_[bc] | Monocyte_ser_D [extracellular space] ⇌ ser_D [bc] | several | - | - | -
Nkcells_EX_ser_D(e)_[bc] | Nkcells_ser_D [extracellular space] ⇌ ser_D [bc] | several | - | - | -
Liver_EX_dtdp(e)_[bc] | Liver_dtdp [extracellular space] ⇌ DTDP C10H13N2O11P2 [bc] | several | - | - | -
Spleen_EX_dtdp(e)_[bc] | DTDP C10H13N2O11P2 [bc] → Spleen_dtdp [extracellular space] | several | - | - | -
Liver_EX_HC02187(e)_[bc] | Liver_HC02187 [extracellular space] ⇌ HC02187 [bc] | several | - | - | -
Lung_EX_HC02187(e)_[bc] | Lung_HC02187 [extracellular space] ⇌ HC02187 [bc] | several | - | - | -
Testis_EX_HC02187(e)_[bc] | Testis_HC02187 [extracellular space] ⇌ HC02187 [bc] | several | - | - | -
Gall_EX_HC02187(e)_[bc] | HC02187 [bc] → Gall_HC02187 [extracellular space] | several | - | - | -
CD4Tcells_EX_HC02187(e)_[bc] | CD4Tcells_HC02187 [extracellular space] ⇌ HC02187 [bc] | several | - | - | -
Liver_EX_HC02180(e)_[bc] | Liver_HC02180 [extracellular space] ⇌ HC02180 [bc] | several | - | - | -
Kidney_EX_HC02180(e)_[bc] | HC02180 [bc] → Kidney_HC02180 [extracellular space] | several | - | - | -
Kidney_EX_HC02180(e)_[u] | Kidney_HC02180 [extracellular space] → HC02180 [compartment u] | several | - | - | -
Kidney_EX_HC02180(e)_[bcK] | Kidney_HC02180 [extracellular space] → Kidney_HC02180 [bcK] | several | - | - | -
Kidney_EX_HC02180[bcK]_[bc] | Kidney_HC02180 [bcK] → HC02180 [bc] | several | - | - | -
Liver_EX_HC02204(e)_[bc] | Liver_HC02204 [extracellular space] ⇌ HC02204 [bc] | several | - | - | -
Kidney_EX_HC02204(e)_[bc] | HC02204 [bc] → Kidney_HC02204 [extracellular space] | several | - | - | -
Kidney_EX_HC02204(e)_[u] | Kidney_HC02204 [extracellular space] → HC02204 [compartment u] | several | - | - | -
Kidney_EX_HC02204(e)_[bcK] | Kidney_HC02204 [extracellular space] → Kidney_HC02204 [bcK] | several | - | - | -
Kidney_EX_HC02204[bcK]_[bc] | Kidney_HC02204 [bcK] → HC02204 [bc] | several | - | - | -
Colon_EX_HC02204(e)_[bc] | HC02204 [bc] → Colon_HC02204 [extracellular space] | several | - | - | -
Liver_EX_HC02205(e)_[bc] | Liver_HC02205 [extracellular space] ⇌ HC02205 [bc] | several | - | - | -
Kidney_EX_HC02205(e)_[bc] | HC02205 [bc] → Kidney_HC02205 [extracellular space] | several | - | - | -
Kidney_EX_HC02205(e)_[u] | Kidney_HC02205 [extracellular space] → HC02205 [compartment u] | several | - | - | -
Kidney_EX_HC02205(e)_[bcK] | Kidney_HC02205 [extracellular space] → Kidney_HC02205 [bcK] | several | - | - | -
Kidney_EX_HC02205[bcK]_[bc] | Kidney_HC02205 [bcK] → HC02205 [bc] | several | - | - | -
Colon_EX_HC02205(e)_[bc] | HC02205 [bc] → Colon_HC02205 [extracellular space] | several | - | - | -
Liver_EX_HC02206(e)_[bc] | Liver_HC02206 [extracellular space] ⇌ HC02206 [bc] | several | - | - | -
Kidney_EX_HC02206(e)_[bc] | HC02206 [bc] → Kidney_HC02206 [extracellular space] | several | - | - | -
Kidney_EX_HC02206(e)_[u] | Kidney_HC02206 [extracellular space] → HC02206 [compartment u] | several | - | - | -
Kidney_EX_HC02206(e)_[bcK] | Kidney_HC02206 [extracellular space] → Kidney_HC02206 [bcK] | several | - | - | -
Kidney_EX_HC02206[bcK]_[bc] | Kidney_HC02206 [bcK] → HC02206 [bc] | several | - | - | -
Colon_EX_HC02206(e)_[bc] | HC02206 [bc] → Colon_HC02206 [extracellular space] | several | - | - | -
Liver_EX_HC02207(e)_[bc] | Liver_HC02207 [extracellular space] ⇌ HC02207 [bc] | several | - | - | -
Kidney_EX_HC02207(e)_[bc] | HC02207 [bc] → Kidney_HC02207 [extracellular space] | several | - | - | -
Kidney_EX_HC02207(e)_[u] | Kidney_HC02207 [extracellular space] → HC02207 [compartment u] | several | - | - | -
Kidney_EX_HC02207(e)_[bcK] | Kidney_HC02207 [extracellular space] → Kidney_HC02207 [bcK] | several | - | - | -
Kidney_EX_HC02207[bcK]_[bc] | Kidney_HC02207 [bcK] → HC02207 [bc] | several | - | - | -
Colon_EX_HC02207(e)_[bc] | HC02207 [bc] → Colon_HC02207 [extracellular space] | several | - | - | -
Liver_EX_HC02208(e)_[bc] | Liver_HC02208 [extracellular space] ⇌ HC02208 [bc] | several | - | - | -
Colon_EX_HC02208(e)_[bc] | HC02208 [bc] → Colon_HC02208 [extracellular space] | several | - | - | -
Liver_EX_HC02210(e)_[bc] | Liver_HC02210 [extracellular space] ⇌ HC02210 [bc] | several | - | - | -
Colon_EX_HC02210(e)_[bc] | HC02210 [bc] → Colon_HC02210 [extracellular space] | several | - | - | -
Liver_EX_HC02214(e)_[bc] | Liver_HC02214 [extracellular space] ⇌ HC02214 [bc] | several | - | - | -
Colon_EX_HC02214(e)_[bc] | HC02214 [bc] → Colon_HC02214 [extracellular space] | several | - | - | -
Liver_EX_HC02216(e)_[bc] | Liver_HC02216 [extracellular space] ⇌ HC02216 [bc] | several | - | - | -
Colon_EX_HC02216(e)_[bc] | HC02216 [bc] → Colon_HC02216 [extracellular space] | several | - | - | -
Liver_EX_HC02217(e)_[bc] | Liver_HC02217 [extracellular space] ⇌ HC02217 [bc] | several | - | - | -
Colon_EX_HC02217(e)_[bc] | HC02217 [bc] → Colon_HC02217 [extracellular space] | several | - | - | -
Liver_EX_pe224_hs(e)_[bc] | Liver_pe224_hs [extracellular space] ⇌ pe224_hs [bc] | several | - | - | -
Kidney_EX_pe224_hs(e)_[bc] | pe224_hs [bc] → Kidney_pe224_hs [extracellular space] | several | - | - | -
Kidney_EX_pe224_hs(e)_[u] | Kidney_pe224_hs [extracellular space] → pe224_hs [compartment u] | several | - | - | -
Kidney_EX_pe224_hs(e)_[bcK] | Kidney_pe224_hs [extracellular space] → Kidney_pe224_hs [bcK] | several | - | - | -
Kidney_EX_pe224_hs[bcK]_[bc] | Kidney_pe224_hs [bcK] → pe224_hs [bc] | several | - | - | -
Liver_EX_pe161_hs(e)_[bc] | Liver_pe161_hs [extracellular space] ⇌ pe161_hs [bc] | several | - | - | -
Kidney_EX_pe161_hs(e)_[bc] | pe161_hs [bc] → Kidney_pe161_hs [extracellular space] | several | - | - | -
Kidney_EX_pe161_hs(e)_[u] | Kidney_pe161_hs [extracellular space] → pe161_hs [compartment u] | several | - | - | -
Kidney_EX_pe161_hs(e)_[bcK] | Kidney_pe161_hs [extracellular space] → Kidney_pe161_hs [bcK] | several | - | - | -
Kidney_EX_pe161_hs[bcK]_[bc] | Kidney_pe161_hs [bcK] → pe161_hs [bc] | several | - | - | -
Colon_EX_pe161_hs(e)_[bc] | pe161_hs [bc] → Colon_pe161_hs [extracellular space] | several | - | - | -
Liver_EX_selmeth(e)_[bc] | Liver_selmeth [extracellular space] ⇌ selmeth [bc] | several | - | - | -
Colon_EX_selmeth(e)_[bc] | selmeth [bc] → Colon_selmeth [extracellular space] | several | - | - | -
Pancreas_EX_selmeth(e)_[bc] | selmeth [bc] → Pancreas_selmeth [extracellular space] | several | - | - | -
Kidney_EX_selmeth(e)_[bc] | selmeth [bc] → Kidney_selmeth [extracellular space] | several | - | - | -
Kidney_EX_selmeth(e)_[bcK] | Kidney_selmeth [extracellular space] → Kidney_selmeth [bcK] | several | - | - | -
Kidney_EX_selmeth[bcK]_[bc] | Kidney_selmeth [bcK] → selmeth [bc] | several | - | - | -
Lung_EX_selmeth(e)_[bc] | Lung_selmeth [extracellular space] ⇌ selmeth [bc] | several | - | - | -

Subsystem: Transport